One subsystem of AGORA2 Streptococcus salivarius JIM8777, a genome-scale metabolic model of Streptococcus salivarius JIM8777, version 2.01: 5 reactions and 3 genes.

1. Chloramphenicol Microbiota nitroreduction
   Chloramphenicol + H+ + NADPH <-> H2O + NADP+ + Nitrosochloramphenicol  (cytosol)
   Genes: 347253.5.1282.peg

2. Clonazepam Microbiota nitroreduction
   Clonazepam + 3 H+ + 3 NADPH <-> 7-Aminoclonazepam + 2 H2O + 3 NADP+  (cytosol)
   Genes: 347253.5.1282.peg

3. Cytidine Deaminase (Gemcitabine)
   Gemcitabine + H2O + H+ -> 2,2-Difluorodeoxyuridine + Ammonium  (cytosol)
   Genes: 347253.5.1125.peg

4. B-Galactosidase (Lactulose), Extracellular
   H2O + Lactulose -> D-Fructose + D-Galactose  (extracellular space)
   Genes: 347253.5.1288_8.peg

5. Nitrazepam Microbiota nitroreduction
   3 H+ + 3 NADPH + Nitrazepam, Benzalin, Neozepam <-> 7-Amino Nitrozepam + 2 H2O + 3 NADP+  (cytosol)
   Genes: 347253.5.1282.peg

Subsystem: Drug metabolism